Pyruvate metabolism in Yarrowia lipolytica
Subsystem of Genome-scale model of Yarrowia lipolytica W29 (yhong075-sketch/iyali26_gem), a genome-scale metabolic model of Yarrowia lipolytica. It holds 14 reactions and 20 genes.

1. acetyl-CoA C-acetyltransferase (R82), EC 2.3.1.9
   2 acetyl-CoA ⇌ coenzyme A + acetoacetyl-CoA  (cytoplasm)
   Genes: YALI1_B11532g [YALI1B11532g]

2. acetyl-CoA C-acetyltransferase (R83), EC 2.3.1.9
   2 acetyl-CoA ⇌ coenzyme A + acetoacetyl-CoA  (mitochondria)
   Genes: COBRAProtein84 [YALI1E13899g]

3. acetyl-CoA hydrolase (R89), EC 3.1.2.1
   H2O + acetyl-CoA → coenzyme A + acetate  (mitochondria)
   Genes: COBRAProtein87 [YALI1E36437g]

4. hydroxyacylglutathione hydrolase (R406), EC 3.1.2.6
   H2O + (R)-S-lactoylglutathione → (R)-lactate + glutathione  (mitochondria)
   Genes: YALI1_D08946g [YALI1D08946g]

5. (R)-lactate:ferricytochrome-c 2-oxidoreductase (R2), EC 1.1.2.4
   2 ferricytochrome c + (R)-lactate → 2 ferrocytochrome c + pyruvate + 2 H+_p+1  (mitochondria)
   Genes: YALI1_E03870g [YALI1E03870g] and COBRAProtein2 [YALI1D11769g]

6. malic enzyme (NADP) (R538), EC 1.1.1.42, 1.1.1.38, 1.1.1.39, 1.1.1.40
   NAD + (S)-malate → pyruvate + NADH + carbon dioxide  (mitochondria)
   Genes: COBRAProtein484 [YALI1E22303g]

7. (S)-Lactate:ferricytochrome-c 2-oxidoreductase (R2086), EC 1.1.2.3
   2 ferricytochrome c + (S)-lactate → 2 ferrocytochrome c + pyruvate + 2 H+_p+1  (mitochondria)
   Genes: YALI1_E25400g [YALI1E25400g]

8. (R)-lactate:ferricytochrome-c 2-oxidoreductase (R1), EC 1.1.2.4
   (R)-lactate [cytoplasm] + 2 ferricytochrome c [mitochondria] → 2 ferrocytochrome c [mitochondria] + pyruvate [cytoplasm] + 2 H+_p+1 [cytoplasm]
   Genes: (COBRAProtein2 [YALI1D11769g] and YALI1_E03870g [YALI1E03870g]) or YALI1_C08548g [YALI1C08548g]

9. L-lactaldehyde:NADP+ 1-oxidoreductase (R510), EC 1.2.1.49, 1.1.1.21, 1.1.1.283
   H+_p+1 + NADPH + methylglyoxal → NADP(+)_C21H28N7O17P3 + (S)-lactaldehyde  (cytoplasm)
   Genes: YALI1_D09870g [YALI1D09870g] or YALI1_D09034g [YALI1D09034g] or YALI1_D15398g [YALI1D15398g] or YALI1_F12666g [YALI1F12666g] or YALI1_F32287g [YALI1F32287g] or YALI1_C28263g [YALI1C28263g] or YALI1_D11256g [YALI1D11256g] or YALI1_D14453g [YALI1D14453g] or YALI1_F12649g [YALI1F12649g]

10. lactaldehyde dehydrogenase (R517), EC 1.2.1.22, 1.2.1.21, 1.2.1.3, 1.2.1.-
   H2O + NAD + (S)-lactaldehyde → (S)-lactate + NADH  (cytoplasm)

11. (S)-lactate:ferricytochrome-c 2-oxidoreductase (R3), EC 1.1.2.3, 1.1.2.4
   2 ferricytochrome c [mitochondria] + (S)-lactate [cytoplasm] → 2 ferrocytochrome c [mitochondria] + pyruvate [cytoplasm] + 2 H+_p+1 [cytoplasm]
   Genes: YALI1_E03870g [YALI1E03870g] and COBRAProtein2 [YALI1D11769g]

12. pyruvate decarboxylase (R691), EC 4.1.1.1
   pyruvate → carbon dioxide + acetaldehyde  (cytoplasm)
   Genes: YALI1_D12832g [YALI1D12832g]

13. hydroxyacylglutathione hydrolase (R405), EC 3.1.2.6
   H2O + (R)-S-lactoylglutathione → (R)-lactate + glutathione  (cytoplasm)
   Genes: YALI1_D08946g [YALI1D08946g]

14. lactoylglutathione lyase (R518), EC 4.4.1.5
   methylglyoxal + glutathione → (R)-S-lactoylglutathione  (cytoplasm)
   Genes: COBRAProtein473 [YALI1E28631g]